A KEGG organism pathway
Organism: Staphylococcus devriesei (Prokaryotes > Bacteria > Bacilli > Staphylococcus)
Genes are placed on KEGG's reference pathway by orthology. The organism may not use every step.

Reaction sequence 1:
(1) Pyruvate => (S)-2-Acetolactate. (S)-2-Acetolactate + CO2 <=> 2 Pyruvate (R00226, EC 2.2.1.6). Catalysed by acetolactate synthase I/II/III large subunit: ilvB (Q2T90_03005), alsS (Q2T90_05325); acetolactate synthase I/III small subunit: Q2T90_03010.
(2) (S)-2-Acetolactate <=> 3-Hydroxy-3-methyl-2-oxobutanoic acid (R05071, EC 1.1.1.86). Catalysed by ketol-acid reductoisomerase: ilvC (Q2T90_03015).
(3) 3-Hydroxy-3-methyl-2-oxobutanoic acid => (R)-2,3-Dihydroxy-3-methylbutanoate. (R)-2,3-Dihydroxy-3-methylbutanoate + NADP+ <=> 3-Hydroxy-3-methyl-2-oxobutanoic acid + NADPH + H+ (R04440, EC 1.1.1.86). Catalysed by ketol-acid reductoisomerase: ilvC.
- Alternative to steps 2-3: (S)-2-Acetolactate => (R)-2,3-Dihydroxy-3-methylbutanoate. (R)-2,3-Dihydroxy-3-methylbutanoate + NADP+ <=> (S)-2-Acetolactate + NADPH + H+ (R04439, EC 1.1.1.86). Catalysed by ketol-acid reductoisomerase: ilvC.
(4) (R)-2,3-Dihydroxy-3-methylbutanoate => 3-Methyl-2-oxobutanoic acid. (R)-2,3-Dihydroxy-3-methylbutanoate <=> 3-Methyl-2-oxobutanoic acid + H2O (R04441, EC 4.2.1.9). Catalysed by dihydroxy-acid dehydratase: ilvD (Q2T90_03000).
(5) 3-Methyl-2-oxobutanoic acid <=> L-Valine. L-Valine + 2-Oxoglutarate <=> 3-Methyl-2-oxobutanoic acid + L-Glutamate (R01214, EC 2.6.1.42). Catalysed by branched-chain amino acid aminotransferase: Q2T90_08030.
(6) New starting compound: 2-Oxobutanoate => (S)-2-Aceto-2-hydroxybutanoate. Pyruvate + 2-Oxobutanoate <=> (S)-2-Aceto-2-hydroxybutanoate + CO2 (R08648, EC 2.2.1.6). Catalysed by acetolactate synthase I/II/III large subunit: ilvB, alsS; acetolactate synthase I/III small subunit: Q2T90_03010.
(7) (S)-2-Aceto-2-hydroxybutanoate <=> (R)-3-Hydroxy-3-methyl-2-oxopentanoate (R05069, EC 1.1.1.86). Catalysed by ketol-acid reductoisomerase: ilvC.
(8) (R)-3-Hydroxy-3-methyl-2-oxopentanoate => (R)-2,3-Dihydroxy-3-methylpentanoate. (R)-2,3-Dihydroxy-3-methylpentanoate + NADP+ <=> (R)-3-Hydroxy-3-methyl-2-oxopentanoate + NADPH + H+ (R05068, EC 1.1.1.86). Catalysed by ketol-acid reductoisomerase: ilvC.
(9) (R)-2,3-Dihydroxy-3-methylpentanoate => (S)-3-Methyl-2-oxopentanoic acid. (R)-2,3-Dihydroxy-3-methylpentanoate <=> (S)-3-Methyl-2-oxopentanoic acid + H2O (R05070, EC 4.2.1.9). Catalysed by dihydroxy-acid dehydratase: ilvD.
(10) (S)-3-Methyl-2-oxopentanoic acid <=> L-Isoleucine. L-Isoleucine + 2-Oxoglutarate <=> (S)-3-Methyl-2-oxopentanoic acid + L-Glutamate (R02199, EC 2.6.1.42). Catalysed by branched-chain amino acid aminotransferase: Q2T90_08030.

Reaction sequence 2 (genes listed for only part of it):
(1) L-Aspartate => 4-Phospho-L-aspartate. ATP + L-Aspartate <=> ADP + 4-Phospho-L-aspartate (R00480, EC 2.7.2.4). Catalysed by aspartate kinase: Q2T90_00010.
(2) 4-Phospho-L-aspartate => L-Aspartate 4-semialdehyde. L-Aspartate 4-semialdehyde + Orthophosphate + NADP+ <=> 4-Phospho-L-aspartate + NADPH + H+ (R02291, EC 1.2.1.11). Catalysed by aspartate-semialdehyde dehydrogenase: Q2T90_00300.
(3) L-Aspartate 4-semialdehyde => L-Homoserine. L-Homoserine + NAD+ <=> L-Aspartate 4-semialdehyde + NADH + H+ (R01773, EC 1.1.1.3). Catalysed by homoserine dehydrogenase: Q2T90_00015. Alternatively: L-Homoserine + NADP+ <=> L-Aspartate 4-semialdehyde + NADPH + H+ (R01775, EC 1.1.1.3). Catalysed by homoserine dehydrogenase: Q2T90_00015.
(4) L-Homoserine => O-Succinyl-L-homoserine. Succinyl-CoA + L-Homoserine <=> CoA + O-Succinyl-L-homoserine (R01777, EC 2.3.1.46). Catalysed by homoserine O-acetyltransferase/O-succinyltransferase: Q2T90_06940.
(5) O-Succinyl-L-homoserine => L-Cystathionine. O-Succinyl-L-homoserine + L-Cysteine <=> L-Cystathionine + Succinate (R03260, EC 2.5.1.48). Catalysed by cystathionine gamma-synthase: Q2T90_07230.
(6) From the product of step 3: L-Homoserine => O-Phospho-L-homoserine. ATP + L-Homoserine <=> ADP + O-Phospho-L-homoserine (R01771, EC 2.7.1.39). Catalysed by homoserine kinase: thrB (Q2T90_00025).
(7) O-Phospho-L-homoserine => L-Cystathionine. Reaction R13363. No gene is listed for this step.
(8) L-Cystathionine => L-Homocysteine. L-Cystathionine + H2O <=> L-Homocysteine + Ammonia + Pyruvate (R01286, EC 4.4.1.13). Catalysed by cysteine-S-conjugate beta-lyase: Q2T90_07225; cysteine-S-conjugate beta-lyase: Q2T90_06230.
(9) L-Homocysteine => L-Methionine. 5-Methyltetrahydrofolate + L-Homocysteine <=> Tetrahydrofolate + L-Methionine (R00946, EC 2.1.1.13). Catalysed by methionine synthase / methylenetetrahydrofolate reductase (NADH): Q2T90_07220. Alternatively: 5-Methyltetrahydropteroyltri-L-glutamate + L-Homocysteine <=> Tetrahydropteroyltri-L-glutamate + L-Methionine (R04405, EC 2.1.1.14). Catalysed by 5-methyltetrahydropteroyltriglutamate--homocysteine methyltransferase: metE (Q2T90_07215).

Reaction sequence 3:
(1) Phosphoenolpyruvate + D-Erythrose 4-phosphate => 2-Dehydro-3-deoxy-D-arabino-heptonate 7-phosphate. Phosphoenolpyruvate + D-Erythrose 4-phosphate + H2O <=> 2-Dehydro-3-deoxy-D-arabino-heptonate 7-phosphate + Orthophosphate (R01826, EC 2.5.1.54). Catalysed by 3-deoxy-7-phosphoheptulonate synthase / chorismate mutase: Q2T90_01825.
(2) 2-Dehydro-3-deoxy-D-arabino-heptonate 7-phosphate => 3-Dehydroquinate. 2-Dehydro-3-deoxy-D-arabino-heptonate 7-phosphate <=> 3-Dehydroquinate + Orthophosphate (R03083, EC 4.2.3.4). Catalysed by 3-dehydroquinate synthase: aroB (Q2T90_00625).
(3) 3-Dehydroquinate => 3-Dehydroshikimate. 3-Dehydroquinate <=> 3-Dehydroshikimate + H2O (R03084, EC 4.2.1.10). Catalysed by 3-dehydroquinate dehydratase I: aroD (Q2T90_09425).
(4) 3-Dehydroshikimate => Shikimate. Shikimate + NADP+ <=> 3-Dehydroshikimate + NADPH + H+ (R02413, EC 1.1.1.25). Catalysed by shikimate dehydrogenase: aroE (Q2T90_01210).
(5) Shikimate => Shikimate 3-phosphate. ATP + Shikimate <=> ADP + Shikimate 3-phosphate (R02412, EC 2.7.1.71). Catalysed by shikimate kinase: Q2T90_00940.
(6) Shikimate 3-phosphate => 5-O-(1-Carboxyvinyl)-3-phosphoshikimate. Phosphoenolpyruvate + Shikimate 3-phosphate <=> Orthophosphate + 5-O-(1-Carboxyvinyl)-3-phosphoshikimate (R03460, EC 2.5.1.19). Catalysed by 3-phosphoshikimate 1-carboxyvinyltransferase: aroA (Q2T90_00620).
(7) 5-O-(1-Carboxyvinyl)-3-phosphoshikimate => Chorismate. 5-O-(1-Carboxyvinyl)-3-phosphoshikimate <=> Chorismate + Orthophosphate (R01714, EC 4.2.3.5). Catalysed by chorismate synthase: aroC (Q2T90_00630).

Reaction sequence 4:
(1) Glycerone phosphate <=> D-Glyceraldehyde 3-phosphate. D-Glyceraldehyde 3-phosphate <=> Glycerone phosphate (R01015, EC 5.3.1.1). Catalysed by triosephosphate isomerase (TIM): tpiA (Q2T90_09190).
(2) D-Glyceraldehyde 3-phosphate <=> 3-Phospho-D-glyceroyl phosphate. D-Glyceraldehyde 3-phosphate + Orthophosphate + NAD+ <=> 3-Phospho-D-glyceroyl phosphate + NADH + H+ (R01061, EC 1.2.1.12, 1.2.1.59). Catalysed by glyceraldehyde 3-phosphate dehydrogenase (phosphorylating): gap (Q2T90_09180); glyceraldehyde-3-phosphate dehydrogenase (NAD(P)+) (phosphorylating): gap (Q2T90_01595). Alternatively: D-Glyceraldehyde 3-phosphate + Orthophosphate + NADP+ <=> 3-Phospho-D-glyceroyl phosphate + NADPH + H+ (R01063, EC 1.2.1.59). Catalysed by glyceraldehyde-3-phosphate dehydrogenase (NAD(P)+) (phosphorylating): gap.
(3) 3-Phospho-D-glyceroyl phosphate <=> 3-Phospho-D-glycerate. ATP + 3-Phospho-D-glycerate <=> ADP + 3-Phospho-D-glyceroyl phosphate (R01512, EC 2.7.2.3). Catalysed by phosphoglycerate kinase: Q2T90_09185.
(4) 3-Phospho-D-glycerate <=> 2-Phospho-D-glycerate. 2-Phospho-D-glycerate <=> 3-Phospho-D-glycerate (R01518, EC 5.4.2.11, 5.4.2.12). Catalysed by 2,3-bisphosphoglycerate-dependent phosphoglycerate mutase: Q2T90_04655, Q2T90_07295; 2,3-bisphosphoglycerate-independent phosphoglycerate mutase: gpmI (Q2T90_09195).
(5) 2-Phospho-D-glycerate <=> Phosphoenolpyruvate. 2-Phospho-D-glycerate <=> Phosphoenolpyruvate + H2O (R00658, EC 4.2.1.11). Catalysed by enolase 1/2/3: eno (Q2T90_09200).
(6) Phosphoenolpyruvate => Pyruvate. ATP + Pyruvate <=> ADP + Phosphoenolpyruvate (R00200, EC 2.7.1.40). Catalysed by pyruvate kinase: pyk (Q2T90_01640).

Reaction sequence 5:
(1) D-Fructose 6-phosphate + D-Glyceraldehyde 3-phosphate <=> D-Erythrose 4-phosphate + D-Xylulose 5-phosphate (R01067, EC 2.2.1.1). Catalysed by transketolase: tkt (Q2T90_00085).
(2) D-Erythrose 4-phosphate + D-Fructose 6-phosphate <=> Sedoheptulose 7-phosphate + D-Glyceraldehyde 3-phosphate. Sedoheptulose 7-phosphate + D-Glyceraldehyde 3-phosphate <=> D-Erythrose 4-phosphate + D-Fructose 6-phosphate (R08575, EC 2.2.1.2). Catalysed by transaldolase: Q2T90_02005.
(3) Sedoheptulose 7-phosphate + D-Glyceraldehyde 3-phosphate <=> D-Ribose 5-phosphate + D-Xylulose 5-phosphate (R01641, EC 2.2.1.1). Catalysed by transketolase: tkt.
(4) D-Xylulose 5-phosphate <=> D-Ribulose 5-phosphate. D-Ribulose 5-phosphate <=> D-Xylulose 5-phosphate (R01529, EC 5.1.3.1). Catalysed by ribulose-phosphate 3-epimerase: rpe (Q2T90_11170).
(5) D-Ribulose 5-phosphate <=> D-Ribose 5-phosphate. D-Ribose 5-phosphate <=> D-Ribulose 5-phosphate (R01056, EC 5.3.1.6). Catalysed by ribose 5-phosphate isomerase A: Q2T90_04245.

Reaction sequence 6:
(1) D-Ribulose 5-phosphate + Formaldehyde <=> D-arabino-Hex-3-ulose 6-phosphate (R05338, EC 4.1.2.43). Catalysed by 3-hexulose-6-phosphate synthase: hxlA (Q2T90_08145).
(2) D-arabino-Hex-3-ulose 6-phosphate <=> D-Fructose 6-phosphate (R05339, EC 5.3.1.27). Catalysed by 6-phospho-3-hexuloisomerase: hxlB (Q2T90_08150).
(3) D-Fructose 6-phosphate <=> D-Fructose 1,6-bisphosphate. ATP + D-Fructose 6-phosphate <=> ADP + D-Fructose 1,6-bisphosphate (R00756, EC 2.7.1.11). Catalysed by 6-phosphofructokinase 1: pfkA (Q2T90_01645).
(4) D-Fructose 1,6-bisphosphate <=> D-Glyceraldehyde 3-phosphate. D-Fructose 1,6-bisphosphate <=> Glycerone phosphate + D-Glyceraldehyde 3-phosphate (R01068, EC 4.1.2.13). Catalysed by fructose-bisphosphate aldolase, class I: Q2T90_05370; fructose-bisphosphate aldolase, class II: Q2T90_03350.

Reaction sequence 7:
(1) Oxaloacetate + Acetyl-CoA => Citrate. Citrate + CoA <=> Acetyl-CoA + H2O + Oxaloacetate (R00351, EC 2.3.3.1). Catalysed by citrate synthase: Q2T90_01630.
(2) Citrate => Isocitrate. Citrate <=> cis-Aconitate + H2O (R01325, EC 4.2.1.3). Catalysed by aconitate hydratase: acnA (Q2T90_00120). Then: Isocitrate <=> cis-Aconitate + H2O (R01900, EC 4.2.1.3). Catalysed by aconitate hydratase: acnA. Alternatively: Citrate <=> Isocitrate (R01324, EC 4.2.1.3). Catalysed by aconitate hydratase: acnA.
(3) Isocitrate => 2-Oxoglutarate. Isocitrate + NADP+ <=> Oxalosuccinate + NADPH + H+ (R01899, EC 1.1.1.42). Catalysed by isocitrate dehydrogenase: icd (Q2T90_01625). Then: Oxalosuccinate <=> 2-Oxoglutarate + CO2 (R00268, EC 1.1.1.42). Catalysed by isocitrate dehydrogenase: icd. Alternatively: Isocitrate + NADP+ <=> 2-Oxoglutarate + CO2 + NADPH + H+ (R00267, EC 1.1.1.42). Catalysed by isocitrate dehydrogenase: icd.

Reaction sequence 8:
(1) Carbamoyl phosphate + L-Ornithine => L-Citrulline. Carbamoyl phosphate + L-Ornithine <=> Orthophosphate + L-Citrulline (R01398, EC 2.1.3.3). Catalysed by ornithine carbamoyltransferase: argF (Q2T90_06160), argF (Q2T90_06690).
(2) L-Citrulline + L-Aspartate => N-(L-Arginino)succinate. ATP + L-Citrulline + L-Aspartate <=> AMP + Diphosphate + N-(L-Arginino)succinate (R01954, EC 6.3.4.5). Catalysed by argininosuccinate synthase: Q2T90_10065.
(3) N-(L-Arginino)succinate => L-Arginine + Fumarate. N-(L-Arginino)succinate <=> Fumarate + L-Arginine (R01086, EC 4.3.2.1). Catalysed by argininosuccinate lyase: argH (Q2T90_10060).

Reaction sequence 9:
(1) L-Serine => O-Acetyl-L-serine. L-Serine + Acetyl-CoA <=> O-Acetyl-L-serine + CoA (R00586, EC 2.3.1.30). Catalysed by serine O-acetyltransferase: Q2T90_05660, cysE (Q2T90_07885).
(2) O-Acetyl-L-serine + Hydrogen sulfide => L-Cysteine. O-Acetyl-L-serine + Hydrogen sulfide <=> L-Cysteine + Acetate (R00897, EC 2.5.1.47). Catalysed by cysteine synthase: cysK (Q2T90_07720).

Reaction sequence 10 (genes listed for only part of it):
(1) L-Aspartate => 4-Phospho-L-aspartate. Reaction R00480 (Q2T90_00010), as in step 1 of reaction sequence 2.
(2) 4-Phospho-L-aspartate => L-Aspartate 4-semialdehyde. Reaction R02291 (Q2T90_00300), as in step 2 of reaction sequence 2.
(3) L-Aspartate 4-semialdehyde => (2S,4S)-4-Hydroxy-2,3,4,5-tetrahydrodipicolinate. L-Aspartate 4-semialdehyde + Pyruvate <=> (2S,4S)-4-Hydroxy-2,3,4,5-tetrahydrodipicolinate + H2O (R10147, EC 4.3.3.7). Catalysed by 4-hydroxy-tetrahydrodipicolinate synthase: dapA (Q2T90_00305).
(4) (2S,4S)-4-Hydroxy-2,3,4,5-tetrahydrodipicolinate => 2,3,4,5-Tetrahydrodipicolinate. 2,3,4,5-Tetrahydrodipicolinate + NAD+ + H2O <=> (2S,4S)-4-Hydroxy-2,3,4,5-tetrahydrodipicolinate + NADH + H+ (R04198, EC 1.17.1.8). Catalysed by 4-hydroxy-tetrahydrodipicolinate reductase: dapB (Q2T90_00310). Alternatively: 2,3,4,5-Tetrahydrodipicolinate + NADP+ + H2O <=> (2S,4S)-4-Hydroxy-2,3,4,5-tetrahydrodipicolinate + NADPH + H+ (R04199, EC 1.17.1.8). Catalysed by 4-hydroxy-tetrahydrodipicolinate reductase: dapB.
(5) 2,3,4,5-Tetrahydrodipicolinate => N-Acetyl-L-2-amino-6-oxopimelate. 2,3,4,5-Tetrahydrodipicolinate + Acetyl-CoA + H2O <=> N-Acetyl-L-2-amino-6-oxopimelate + CoA (R04364, EC 2.3.1.89). Catalysed by tetrahydrodipicolinate N-acetyltransferase: dapD (Q2T90_00315).
(6) N-Acetyl-L-2-amino-6-oxopimelate => N6-Acetyl-LL-2,6-diaminoheptanedioate. N6-Acetyl-LL-2,6-diaminoheptanedioate + 2-Oxoglutarate <=> N-Acetyl-L-2-amino-6-oxopimelate + L-Glutamate (R04467, EC 2.6.1.-). Catalysed by aminotransferase: Q2T90_10425.
(7) N6-Acetyl-LL-2,6-diaminoheptanedioate => LL-2,6-Diaminoheptanedioate. Reaction R02733. No gene is listed for this step.
(8) LL-2,6-Diaminoheptanedioate => meso-2,6-Diaminoheptanedioate. Reaction R02735. No gene is listed for this step.
(9) meso-2,6-Diaminoheptanedioate => L-Lysine. meso-2,6-Diaminoheptanedioate <=> L-Lysine + CO2 (R00451, EC 4.1.1.20). Catalysed by diaminopimelate decarboxylase: lysA (Q2T90_00330).

Reaction sequence 11 (genes listed for only part of it):
(1) L-Methionine => S-Adenosyl-L-methionine. Orthophosphate + Diphosphate + S-Adenosyl-L-methionine <=> ATP + L-Methionine + H2O (R00177, EC 2.5.1.6). Catalysed by S-adenosylmethionine synthetase: metK (Q2T90_02035).
(2) S-Adenosyl-L-methionine => S-Adenosyl-L-homocysteine. Reaction R10404. No gene is listed for this step.
(3) S-Adenosyl-L-homocysteine => S-Ribosyl-L-homocysteine. S-Adenosyl-L-homocysteine + H2O <=> S-Ribosyl-L-homocysteine + Adenine (R00194, EC 3.2.2.9). Catalysed by adenosylhomocysteine nucleosidase: mtnN (Q2T90_01225).
(4) S-Ribosyl-L-homocysteine => L-Homocysteine. S-Ribosyl-L-homocysteine <=> (S)-4,5-Dihydroxypentane-2,3-dione + L-Homocysteine (R01291, EC 4.4.1.21). Catalysed by S-ribosylhomocysteine lyase: Q2T90_03395.
(5) L-Homocysteine => L-Cystathionine. O-Acetyl-L-serine + L-Homocysteine <=> L-Cystathionine + Acetate (R10305, EC 2.5.1.134). Catalysed by cystathionine beta-synthase (O-acetyl-L-serine): Q2T90_07420.
(6) L-Cystathionine => L-Cysteine. L-Cystathionine + H2O <=> L-Cysteine + Ammonia + 2-Oxobutanoate (R01001, EC 4.4.1.1). Catalysed by cystathionine gamma-lyase / homocysteine desulfhydrase: Q2T90_07425.

Reaction sequence 12:
(1) Chorismate <=> Prephenate (R01715, EC 5.4.99.5). Catalysed by chorismate mutase: Q2T90_01420; 3-deoxy-7-phosphoheptulonate synthase / chorismate mutase: Q2T90_01825.
(2) Prephenate => Phenylpyruvate. Prephenate <=> Phenylpyruvate + H2O + CO2 (R01373, EC 4.2.1.51). Catalysed by prephenate dehydratase: Q2T90_02685.
(3) Phenylpyruvate => L-Phenylalanine. L-Phenylalanine + 2-Oxoglutarate <=> Phenylpyruvate + L-Glutamate (R00694, EC 2.6.1.9). Catalysed by histidinol-phosphate aminotransferase: hisC (Q2T90_08860).

Reaction sequence 13:
(1) Chorismate => Prephenate. Reaction R01715 (Q2T90_01420, Q2T90_01825), as in step 1 of reaction sequence 12.
(2) Prephenate => 3-(4-Hydroxyphenyl)pyruvate. Prephenate + NAD+ <=> 3-(4-Hydroxyphenyl)pyruvate + CO2 + NADH + H+ (R01728, EC 1.3.1.12). Catalysed by prephenate dehydrogenase: Q2T90_00190.
(3) 3-(4-Hydroxyphenyl)pyruvate => L-Tyrosine. L-Tyrosine + 2-Oxoglutarate <=> 3-(4-Hydroxyphenyl)pyruvate + L-Glutamate (R00734, EC 2.6.1.9). Catalysed by histidinol-phosphate aminotransferase: hisC.

Reaction sequence 14 (genes listed for only part of it):
(1) Pyruvate => (R)-2-Methylmalate. Reaction R07399. No gene is listed for this step.
(2) (R)-2-Methylmalate => 2-Methylmaleate. (R)-2-Methylmalate <=> 2-Methylmaleate + H2O (R03896, EC 4.2.1.35). Catalysed by 3-isopropylmalate/(R)-2-methylmalate dehydratase large subunit: leuC (Q2T90_03030); 3-isopropylmalate/(R)-2-methylmalate dehydratase small subunit: leuD (Q2T90_03035).
(3) 2-Methylmaleate => D-erythro-3-Methylmalate. 2-Methylmaleate + H2O <=> D-erythro-3-Methylmalate (R03898, EC 4.2.1.35). Catalysed by 3-isopropylmalate/(R)-2-methylmalate dehydratase large subunit: leuC; 3-isopropylmalate/(R)-2-methylmalate dehydratase small subunit: leuD.
(4) D-erythro-3-Methylmalate => 2-Oxobutanoate. 2-Oxobutanoate + CO2 + NADH + H+ <=> D-erythro-3-Methylmalate + NAD+ (R00994, EC 1.1.1.85). Catalysed by 3-isopropylmalate dehydrogenase: leuB (Q2T90_03025).

Further reactions:
- N-Succinyl-LL-2,6-diaminoheptanedioate => LL-2,6-Diaminoheptanedioate. N-Succinyl-LL-2,6-diaminoheptanedioate + H2O <=> Succinate + LL-2,6-Diaminoheptanedioate (R02734, EC 3.5.1.18). Catalysed by succinyl-diaminopimelate desuccinylase: pepV (Q2T90_01890), Q2T90_06345.
- L-Threonine => 2-Oxobutanoate. L-Threonine <=> 2-Oxobutanoate + Ammonia (R00996, EC 4.3.1.19). Catalysed by threonine dehydratase: ilvA (Q2T90_03040).
- Chorismate => Anthranilate. Chorismate + Ammonia <=> Anthranilate + Pyruvate + H2O (R00985, EC 4.1.3.27). Catalysed by anthranilate synthase component I: Q2T90_00200; anthranilate synthase component II: Q2T90_00205.
- Chorismate => Anthranilate. Chorismate + L-Glutamine <=> Anthranilate + Pyruvate + L-Glutamate (R00986, EC 4.1.3.27). Catalysed by anthranilate synthase component I: Q2T90_00200; anthranilate synthase component II: Q2T90_00205.
- N-(5-Phospho-D-ribosyl)anthranilate <=> 1-(2-Carboxyphenylamino)-1-deoxy-D-ribulose 5-phosphate (R03509, EC 5.3.1.24). Catalysed by phosphoribosylanthranilate isomerase: Q2T90_00220.
- Indoleglycerol phosphate => L-Tryptophan. L-Serine + Indoleglycerol phosphate <=> L-Tryptophan + D-Glyceraldehyde 3-phosphate + H2O (R02722, EC 4.2.1.20). Catalysed by tryptophan synthase alpha chain: trpA (Q2T90_00230); tryptophan synthase beta chain: trpB (Q2T90_00225).
- O-Phospho-L-homoserine => L-Threonine. O-Phospho-L-homoserine + H2O <=> L-Threonine + Orthophosphate (R01466, EC 4.2.3.1). Catalysed by threonine synthase: thrC (Q2T90_00020).
- (S)-1-Pyrroline-5-carboxylate => L-Proline. L-Proline + NADP+ <=> (S)-1-Pyrroline-5-carboxylate + NADPH + H+ (R01251, EC 1.5.1.2). Catalysed by pyrroline-5-carboxylate reductase: proC (Q2T90_00775).
- 3-Phospho-D-glycerate <=> 3-Phosphonooxypyruvate. 3-Phospho-D-glycerate + NAD+ <=> 3-Phosphonooxypyruvate + NADH + H+ (R01513, EC 1.1.1.95). Catalysed by D-3-phosphoglycerate dehydrogenase / 2-oxoglutarate reductase: serA (Q2T90_01765).
- L-Arogenate => L-Phenylalanine. L-Arogenate <=> L-Phenylalanine + H2O + CO2 (R00691, EC 4.2.1.51). Catalysed by prephenate dehydratase: Q2T90_02685.
- D-Ribose 5-phosphate => 5-Phospho-alpha-D-ribose 1-diphosphate. ATP + D-Ribose 5-phosphate <=> AMP + 5-Phospho-alpha-D-ribose 1-diphosphate (R01049, EC 2.7.6.1). Catalysed by ribose-phosphate pyrophosphokinase: Q2T90_07650.
- 3-(Imidazol-4-yl)-2-oxopropyl phosphate => L-Histidinol phosphate. L-Histidinol phosphate + 2-Oxoglutarate <=> 3-(Imidazol-4-yl)-2-oxopropyl phosphate + L-Glutamate (R03243, EC 2.6.1.9). Catalysed by histidinol-phosphate aminotransferase: hisC.
- Pyruvate => Oxaloacetate. ATP + Pyruvate + HCO3- <=> ADP + Orthophosphate + Oxaloacetate (R00344, EC 6.4.1.1). Catalysed by pyruvate carboxylase: Q2T90_10755.
- 3-Methyl-2-oxobutanoic acid => alpha-Isopropylmalate. alpha-Isopropylmalate + CoA <=> Acetyl-CoA + 3-Methyl-2-oxobutanoic acid + H2O (R01213, EC 2.3.3.13). Catalysed by 2-isopropylmalate synthase: Q2T90_03020.
- alpha-Isopropylmalate => (2R,3S)-3-Isopropylmalate. (2R,3S)-3-Isopropylmalate <=> alpha-Isopropylmalate (R10170, EC 4.2.1.33). Catalysed by 3-isopropylmalate/(R)-2-methylmalate dehydratase large subunit: leuC; 3-isopropylmalate/(R)-2-methylmalate dehydratase small subunit: leuD.
- (2R,3S)-3-Isopropylmalate => 4-Methyl-2-oxopentanoate. (2R,3S)-3-Isopropylmalate + NAD+ <=> 4-Methyl-2-oxopentanoate + CO2 + NADH + H+ (R10052, EC 1.1.1.85). Catalysed by 3-isopropylmalate dehydrogenase: leuB.
- L-Glutamate => L-Glutamine. ATP + L-Glutamate + Ammonia <=> ADP + Orthophosphate + L-Glutamine (R00253, EC 6.3.1.2). Catalysed by glutamine synthetase: glnA (Q2T90_11610).
- L-Glutamine => L-Glutamate. 2 L-Glutamate + NADP+ <=> L-Glutamine + 2-Oxoglutarate + NADPH + H+ (R00114, EC 1.4.1.13). Catalysed by glutamate synthase (NADPH) large chain: gltB (Q2T90_07460); glutamate synthase (NADPH) small chain: Q2T90_07465.
- L-Threonine <=> Glycine. L-Threonine <=> Glycine + Acetaldehyde (R00751, EC 4.1.2.48). Catalysed by threonine aldolase: Q2T90_11640.
- Glycine <=> L-Serine. 5,10-Methylenetetrahydrofolate + Glycine + H2O <=> Tetrahydrofolate + L-Serine (R00945, EC 2.1.2.1). Catalysed by glycine hydroxymethyltransferase: glyA (Q2T90_03290).
- L-Serine => Pyruvate. L-Serine <=> Pyruvate + Ammonia (R00220, EC 4.3.1.17, 4.3.1.19). Catalysed by L-serine dehydratase: sdaAA (Q2T90_05065), Q2T90_05070; threonine dehydratase: ilvA.
- (S)-1-Pyrroline-5-carboxylate => L-Proline. L-Proline + NAD+ <=> (S)-1-Pyrroline-5-carboxylate + NADH + H+ (R01248, EC 1.5.1.2). Catalysed by pyrroline-5-carboxylate reductase: proC.
- O-Phospho-L-serine => L-Cysteine. O-Phospho-L-serine + Hydrogen sulfide <=> L-Cysteine + Orthophosphate (R07274, EC 2.5.1.47). Catalysed by cysteine synthase: cysK.
- L-Leucine <=> 4-Methyl-2-oxopentanoate. L-Leucine + 2-Oxoglutarate <=> 4-Methyl-2-oxopentanoate + L-Glutamate (R01090, EC 2.6.1.42). Catalysed by branched-chain amino acid aminotransferase: Q2T90_08030.

This pathway is Biosynthesis of amino acids - Staphylococcus devriesei.
KEGG pathway sdev01230
Class: Pathway map

This map presents a modular architecture of the biosynthesis pathways of twenty amino acids, which may be viewed as consisting of the core part and its extensions. The core part is the KEGG module for conversion of three-carbon compounds from glyceraldehyde-3P to pyruvate, together with the pathways around serine and glycine. This KEGG module is the most conserved one in the KEGG MODULE database and is found in almost all the completely sequenced genomes. The extensions are the pathways containing the reaction modules RM001, RM033, RM032, and RM002 for biosynthesis of branched-chain amino acids (left) and basic amino acids (bottom), and the pathways for biosynthesis of histidine and aromatic amino acids (top right). It is interesting to note that the so-called essential amino acids that cannot be synthesized in human and other organisms generally appear in these extensions. Furthermore, the bottom extension of basic amino acids appears to be most divergent containing multiple pathways for lysine biosynthesis and multiple gene sets for arginine biosynthesis.

Modules complete in this genome:
- Valine/isoleucine biosynthesis, pyruvate => valine / 2-oxobutanoate => isoleucine (M00019)
- Cysteine biosynthesis, serine => cysteine (M00021)
- Shikimate pathway, phosphoenolpyruvate + erythrose-4P => chorismate (M00022)
- Formaldehyde assimilation, ribulose monophosphate pathway (M00345)
- Citrate cycle, first carbon oxidation, oxaloacetate => 2-oxoglutarate (M00010)
- Glycolysis, core module involving three-carbon compounds (M00002)
- PRPP biosynthesis, ribose-5P => PRPP (M00005)
- Pentose phosphate pathway, non-oxidative phase, fructose-6P => ribose-5P (M00007)
- Methionine biosynthesis, aspartate => homoserine => methionine (M00017)
- Threonine biosynthesis, aspartate => homoserine => threonine (M00018)
- Isoleucine biosynthesis, threonine => 2-oxobutanoate => isoleucine (M00570)
- Pentose phosphate pathway, archaea, fructose-6P => ribose-5P (M00580)
- Leucine biosynthesis, 2-oxoisovalerate => 2-oxoisocaproate (M00432)
- Arginine biosynthesis, ornithine => arginine (M00844)
